One subsystem of Model Exported from COBRA Toolbox (hongzhonglu/yeast_GEM_multi_omics_analysis), a genome-scale metabolic model of Saccharomyces cerevisiae S288C: 10 reactions and 9 genes.

1. 4-amino-4-deoxychorismate synthase
   chorismate + L-glutamine -> 4-amino-4-deoxychorismate + L-glutamate  (cytoplasm)
   Genes: ABZ1 [YNR033W]

2. 4-aminobenzoate synthase
   4-amino-4-deoxychorismate -> 4-aminobenzoate + H+ + pyruvate  (cytoplasm)
   Genes: ABZ2 [YMR289W]

3. dihydrofolate synthase
   7,8-dihydropteroate + ATP + L-glutamate -> ADP + dihydrofolic acid + H+ + phosphate  (cytoplasm)
   Genes: FOL3 [YMR113W]
   Note: MetaNetX ID curated (PR #220)

4. dihydrofolate reductase
   dihydrofolic acid + H+ + NADPH -> NADP(+) + THF  (cytoplasm)
   Genes: DFR1 [YOR236W]

5. tetrahydrofolate:L-glutamate gamma-ligase (ADP-forming)
   ATP + L-glutamate + THF <-> 5,6,7,8-tetrahydrofolyl-L-glutamic acid + ADP + H+ + phosphate  (cytoplasm)
   Genes: RMA1 [YKL132C] or MET7 [YOR241W]
   Note: MetaNetX ID curated (PR #220)

6. dihydroneopterin aldolase
   7,8-dihydroneopterin -> 2-amino-6-(hydroxymethyl)-7,8-dihydropteridin-4-ol + glycolaldehyde  (cytoplasm)
   Genes: FOL1 [YNL256W]

7. dihydropteroate synthase
   2-amino-6-(hydroxymethyl)-7,8-dihydropteridin-4-ol + 4-aminobenzoate -> 7,8-dihydropteroate + H2O  (cytoplasm)
   Genes: FOL1 [YNL256W]
   Note: MetaNetX ID curated (PR #220)

8. GTP cyclohydrolase I
   GTP + H2O -> 7,8-dihydroneopterin 3'-triphosphate + formate + H+  (cytoplasm)
   Genes: FOL2 [YGR267C]

9. dihydroneopterin triphosphate pyrophosphatase
   7,8-dihydroneopterin 3'-triphosphate + H2O -> 7,8-dihydroneopterin 3'-phosphate + diphosphate + H+  (cytoplasm)

10. dihydroneopterin monophosphate dephosphorylase
   7,8-dihydroneopterin 3'-phosphate + H2O -> 7,8-dihydroneopterin + phosphate  (cytoplasm)
   Genes: GET3 [YDL100C]
   Note: MetaNetX ID curated (PR #220)

Subsystem: Folate biosynthesis